A KEGG organism pathway
Organism: Corynebacterium ulcerans 210931 (Prokaryotes > Bacteria > Actinomycetota > Corynebacterium) (part 1 of 5)
Genes are placed on KEGG's reference pathway by orthology. The organism may not use every step.

## Reaction sequence 1
(1) Acetyl-[acyl-carrier protein] + Malonyl-[acyl-carrier protein] <=> Acetoacetyl-[acp]. Acetyl-[acyl-carrier protein] + Malonyl-[acyl-carrier protein] <=> Acetoacetyl-[acp] + CO2 + Acyl-carrier protein (R04355, EC 2.3.1.-). Catalysed by fatty acid synthase, bacteria type: fas (Cul210931_1722).
(2) Acetoacetyl-[acp] <=> (3R)-3-Hydroxybutanoyl-[acyl-carrier protein]. (3R)-3-Hydroxybutanoyl-[acyl-carrier protein] + NADP+ <=> Acetoacetyl-[acp] + NADPH + H+ (R04533, EC 2.3.1.-). Catalysed by fatty acid synthase, bacteria type: fas.
(3) (3R)-3-Hydroxybutanoyl-[acyl-carrier protein] <=> But-2-enoyl-[acyl-carrier protein]. (3R)-3-Hydroxybutanoyl-[acyl-carrier protein] <=> But-2-enoyl-[acyl-carrier protein] + H2O (R04428, EC 2.3.1.-). Catalysed by fatty acid synthase, bacteria type: fas.
(4) But-2-enoyl-[acyl-carrier protein] <=> Butyryl-[acp]. Butyryl-[acp] + NAD+ <=> But-2-enoyl-[acyl-carrier protein] + NADH + H+ (R04429, EC 2.3.1.-). Catalysed by fatty acid synthase, bacteria type: fas.
(5) Butyryl-[acp] + Malonyl-[acyl-carrier protein] <=> 3-Oxohexanoyl-[acp]. Butyryl-[acp] + Malonyl-[acyl-carrier protein] <=> 3-Oxohexanoyl-[acp] + CO2 + Acyl-carrier protein (R04952, EC 2.3.1.-). Catalysed by fatty acid synthase, bacteria type: fas.
(6) 3-Oxohexanoyl-[acp] <=> (3R)-3-Hydroxyhexanoyl-[acyl-carrier protein]. (3R)-3-Hydroxyhexanoyl-[acyl-carrier protein] + NADP+ <=> 3-Oxohexanoyl-[acp] + NADPH + H+ (R04953, EC 2.3.1.-). Catalysed by fatty acid synthase, bacteria type: fas.
(7) (3R)-3-Hydroxyhexanoyl-[acyl-carrier protein] <=> trans-Hex-2-enoyl-[acp]. (3R)-3-Hydroxyhexanoyl-[acyl-carrier protein] <=> trans-Hex-2-enoyl-[acp] + H2O (R04954, EC 2.3.1.-). Catalysed by fatty acid synthase, bacteria type: fas.
(8) trans-Hex-2-enoyl-[acp] <=> Hexanoyl-[acp]. Hexanoyl-[acp] + NAD+ <=> trans-Hex-2-enoyl-[acp] + NADH + H+ (R04955, EC 2.3.1.-). Catalysed by fatty acid synthase, bacteria type: fas.
(9) Hexanoyl-[acp] + Malonyl-[acyl-carrier protein] <=> 3-Oxooctanoyl-[acp]. Hexanoyl-[acp] + Malonyl-[acyl-carrier protein] <=> 3-Oxooctanoyl-[acp] + CO2 + Acyl-carrier protein (R04957, EC 2.3.1.-). Catalysed by fatty acid synthase, bacteria type: fas.
(10) 3-Oxooctanoyl-[acp] <=> (3R)-3-Hydroxyoctanoyl-[acyl-carrier protein]. (3R)-3-Hydroxyoctanoyl-[acyl-carrier protein] + NADP+ <=> 3-Oxooctanoyl-[acp] + NADPH + H+ (R04536, EC 2.3.1.-). Catalysed by fatty acid synthase, bacteria type: fas.
(11) (3R)-3-Hydroxyoctanoyl-[acyl-carrier protein] <=> trans-Oct-2-enoyl-[acp]. (3R)-3-Hydroxyoctanoyl-[acyl-carrier protein] <=> trans-Oct-2-enoyl-[acp] + H2O (R04537, EC 2.3.1.-). Catalysed by fatty acid synthase, bacteria type: fas.
(12) trans-Oct-2-enoyl-[acp] <=> Octanoyl-[acp]. Octanoyl-[acp] + NAD+ <=> trans-Oct-2-enoyl-[acp] + NADH + H+ (R04958, EC 2.3.1.-). Catalysed by fatty acid synthase, bacteria type: fas.
(13) Octanoyl-[acp] + Malonyl-[acyl-carrier protein] <=> 3-Oxodecanoyl-[acp]. Octanoyl-[acp] + Malonyl-[acyl-carrier protein] <=> 3-Oxodecanoyl-[acp] + CO2 + Acyl-carrier protein (R04960, EC 2.3.1.-). Catalysed by fatty acid synthase, bacteria type: fas.
(14) 3-Oxodecanoyl-[acp] <=> (3R)-3-Hydroxydecanoyl-[acyl-carrier protein]. (3R)-3-Hydroxydecanoyl-[acyl-carrier protein] + NADP+ <=> 3-Oxodecanoyl-[acp] + NADPH (R04534, EC 2.3.1.-). Catalysed by fatty acid synthase, bacteria type: fas.
(15) (3R)-3-Hydroxydecanoyl-[acyl-carrier protein] <=> trans-Dec-2-enoyl-[acp]. (3R)-3-Hydroxydecanoyl-[acyl-carrier protein] <=> trans-Dec-2-enoyl-[acp] + H2O (R04535, EC 2.3.1.-). Catalysed by fatty acid synthase, bacteria type: fas.
(16) trans-Dec-2-enoyl-[acp] <=> Decanoyl-[acp]. Decanoyl-[acp] + NAD+ <=> trans-Dec-2-enoyl-[acp] + NADH + H+ (R04961, EC 2.3.1.-). Catalysed by fatty acid synthase, bacteria type: fas.
(17) Decanoyl-[acp] + Malonyl-[acyl-carrier protein] <=> 3-Oxododecanoyl-[acp]. Decanoyl-[acp] + Malonyl-[acyl-carrier protein] <=> 3-Oxododecanoyl-[acp] + CO2 + Acyl-carrier protein (R04963, EC 2.3.1.-). Catalysed by fatty acid synthase, bacteria type: fas.
(18) 3-Oxododecanoyl-[acp] <=> (3R)-3-Hydroxydodecanoyl-[acyl-carrier protein]. (3R)-3-Hydroxydodecanoyl-[acyl-carrier protein] + NADP+ <=> 3-Oxododecanoyl-[acp] + NADPH + H+ (R04964, EC 2.3.1.-). Catalysed by fatty acid synthase, bacteria type: fas.
(19) (3R)-3-Hydroxydodecanoyl-[acyl-carrier protein] <=> trans-Dodec-2-enoyl-[acp]. (3R)-3-Hydroxydodecanoyl-[acyl-carrier protein] <=> trans-Dodec-2-enoyl-[acp] + H2O (R04965, EC 2.3.1.-). Catalysed by fatty acid synthase, bacteria type: fas.
(20) trans-Dodec-2-enoyl-[acp] <=> Dodecanoyl-[acyl-carrier protein]. Dodecanoyl-[acyl-carrier protein] + NAD+ <=> trans-Dodec-2-enoyl-[acp] + NADH + H+ (R04724, EC 2.3.1.-). Catalysed by fatty acid synthase, bacteria type: fas.
(21) Dodecanoyl-[acyl-carrier protein] + Malonyl-[acyl-carrier protein] <=> 3-Oxotetradecanoyl-[acp]. Dodecanoyl-[acyl-carrier protein] + Malonyl-[acyl-carrier protein] <=> 3-Oxotetradecanoyl-[acp] + CO2 + Acyl-carrier protein (R04726, EC 2.3.1.-). Catalysed by fatty acid synthase, bacteria type: fas.
(22) 3-Oxotetradecanoyl-[acp] <=> (3R)-3-Hydroxytetradecanoyl-[acyl-carrier protein]. (3R)-3-Hydroxytetradecanoyl-[acyl-carrier protein] + NADP+ <=> 3-Oxotetradecanoyl-[acp] + NADPH + H+ (R04566, EC 2.3.1.-). Catalysed by fatty acid synthase, bacteria type: fas.
(23) (3R)-3-Hydroxytetradecanoyl-[acyl-carrier protein] <=> trans-Tetradec-2-enoyl-[acp]. (3R)-3-Hydroxytetradecanoyl-[acyl-carrier protein] <=> trans-Tetradec-2-enoyl-[acp] + H2O (R04568, EC 2.3.1.-). Catalysed by fatty acid synthase, bacteria type: fas.
(24) trans-Tetradec-2-enoyl-[acp] <=> Tetradecanoyl-[acp]. Tetradecanoyl-[acp] + NAD+ <=> trans-Tetradec-2-enoyl-[acp] + NADH + H+ (R04966, EC 2.3.1.-). Catalysed by fatty acid synthase, bacteria type: fas.
(25) Tetradecanoyl-[acp] + Malonyl-[acyl-carrier protein] <=> 3-Oxohexadecanoyl-[acp]. Tetradecanoyl-[acp] + Malonyl-[acyl-carrier protein] <=> 3-Oxohexadecanoyl-[acp] + CO2 + Acyl-carrier protein (R04968, EC 2.3.1.-). Catalysed by fatty acid synthase, bacteria type: fas.
(26) 3-Oxohexadecanoyl-[acp] <=> (3R)-3-Hydroxypalmitoyl-[acyl-carrier protein]. (3R)-3-Hydroxypalmitoyl-[acyl-carrier protein] + NADP+ <=> 3-Oxohexadecanoyl-[acp] + NADPH + H+ (R04543, EC 2.3.1.-). Catalysed by fatty acid synthase, bacteria type: fas.
(27) (3R)-3-Hydroxypalmitoyl-[acyl-carrier protein] <=> trans-Hexadec-2-enoyl-[acp]. (3R)-3-Hydroxypalmitoyl-[acyl-carrier protein] <=> trans-Hexadec-2-enoyl-[acp] + H2O (R04544, EC 2.3.1.-). Catalysed by fatty acid synthase, bacteria type: fas.
(28) trans-Hexadec-2-enoyl-[acp] <=> Hexadecanoyl-[acp]. Hexadecanoyl-[acp] + NAD+ <=> trans-Hexadec-2-enoyl-[acp] + NADH + H+ (R04969, EC 2.3.1.-). Catalysed by fatty acid synthase, bacteria type: fas.

## Reaction sequence 2
(1) Acetyl-CoA + Oxaloacetate <=> Citrate. Citrate + CoA <=> Acetyl-CoA + H2O + Oxaloacetate (R00351, EC 2.3.3.1). Catalysed by citrate synthase: gltA (Cul210931_0652).
(2) Citrate <=> Isocitrate. Citrate <=> cis-Aconitate + H2O (R01325, EC 4.2.1.3). Catalysed by aconitate hydratase: acn (Cul210931_1142). Then: Isocitrate <=> cis-Aconitate + H2O (R01900, EC 4.2.1.3). Catalysed by aconitate hydratase: acn. Alternatively: Citrate <=> Isocitrate (R01324, EC 4.2.1.3). Catalysed by aconitate hydratase: acn.
(3) Isocitrate <=> 2-Oxoglutarate. Isocitrate + NADP+ <=> Oxalosuccinate + NADPH + H+ (R01899, EC 1.1.1.42). Catalysed by isocitrate dehydrogenase: icd (Cul210931_0510). Then: Oxalosuccinate <=> 2-Oxoglutarate + CO2 (R00268, EC 1.1.1.42). Catalysed by isocitrate dehydrogenase: icd. Alternatively: Isocitrate + NADP+ <=> 2-Oxoglutarate + CO2 + NADPH + H+ (R00267, EC 1.1.1.42). Catalysed by isocitrate dehydrogenase: icd.
(4) 2-Oxoglutarate + Enzyme N6-(lipoyl)lysine => [Dihydrolipoyllysine-residue succinyltransferase] S-succinyldihydrolipoyllysine. 2-Oxoglutarate + Thiamin diphosphate <=> 3-Carboxy-1-hydroxypropyl-ThPP + CO2 (R00621, EC 1.2.4.2). Catalysed by multifunctional 2-oxoglutarate metabolism enzyme: odhA (Cul210931_0847). Then: 3-Carboxy-1-hydroxypropyl-ThPP + Enzyme N6-(lipoyl)lysine <=> [Dihydrolipoyllysine-residue succinyltransferase] S-succinyldihydrolipoyllysine + Thiamin diphosphate (R03316, EC 1.2.4.2). Catalysed by multifunctional 2-oxoglutarate metabolism enzyme: odhA. Alternatively: 2-Oxoglutarate + Enzyme N6-(lipoyl)lysine <=> [Dihydrolipoyllysine-residue succinyltransferase] S-succinyldihydrolipoyllysine + CO2 (R01700, EC 1.2.4.2). Catalysed by multifunctional 2-oxoglutarate metabolism enzyme: odhA.
(5) [Dihydrolipoyllysine-residue succinyltransferase] S-succinyldihydrolipoyllysine => Succinyl-CoA + Enzyme N6-(dihydrolipoyl)lysine. Succinyl-CoA + Enzyme N6-(dihydrolipoyl)lysine <=> CoA + [Dihydrolipoyllysine-residue succinyltransferase] S-succinyldihydrolipoyllysine (R02570, EC 2.3.1.61). Catalysed by multifunctional 2-oxoglutarate metabolism enzyme: odhA.
(6) Enzyme N6-(dihydrolipoyl)lysine <=> Enzyme N6-(lipoyl)lysine. Enzyme N6-(dihydrolipoyl)lysine + NAD+ <=> Enzyme N6-(lipoyl)lysine + NADH + H+ (R07618, EC 1.8.1.4). Catalysed by dihydrolipoyl dehydrogenase: lpd (Cul210931_0287).
(7) Succinyl-CoA <=> Succinate. Succinyl-CoA + Acetate <=> Acetyl-CoA + Succinate (R10343, EC 2.8.3.18). Catalysed by succinyl-CoA:acetate CoA-transferase: cat (Cul210931_1790).
(8) Succinate <=> Fumarate. Quinone + Succinate <=> Hydroquinone + Fumarate (R02164, EC 1.3.5.1). Catalysed by succinate dehydrogenase flavoprotein subunit: sdhA (Cul210931_0290); succinate dehydrogenase iron-sulfur subunit: sdhB (Cul210931_0291); succinate dehydrogenase cytochrome b subunit: sdhC (Cul210931_0289).
(9) Fumarate <=> (S)-Malate. (S)-Malate <=> Fumarate + H2O (R01082, EC 4.2.1.2). Catalysed by fumarate hydratase, class II: fumC (Cul210931_0785).
(10) (S)-Malate <=> Oxaloacetate. (S)-Malate + NAD+ <=> Oxaloacetate + NADH + H+ (R00342, EC 1.1.1.37). Catalysed by malate dehydrogenase: mdh (Cul210931_1669). Alternatively: (S)-Malate + Quinone <=> Oxaloacetate + Hydroquinone (R00361, EC 1.1.5.4). Catalysed by malate dehydrogenase (quinone): mqo (Cul210931_1360).

## Reaction sequence 3
(1) 5-Phospho-alpha-D-ribose 1-diphosphate + L-Glutamine <=> 5-Phosphoribosylamine. 5-Phosphoribosylamine + Diphosphate + L-Glutamate <=> L-Glutamine + 5-Phospho-alpha-D-ribose 1-diphosphate + H2O (R01072, EC 2.4.2.14). Catalysed by amidophosphoribosyltransferase: purF (Cul210931_1807).
(2) 5-Phosphoribosylamine <=> 5'-Phosphoribosylglycinamide. ATP + 5-Phosphoribosylamine + Glycine <=> ADP + Orthophosphate + 5'-Phosphoribosylglycinamide (R04144, EC 6.3.4.13). Catalysed by phosphoribosylamine---glycine ligase: purD (Cul210931_1821).
(3) 5'-Phosphoribosylglycinamide <=> 5'-Phosphoribosyl-N-formylglycinamide. 10-Formyltetrahydrofolate + 5'-Phosphoribosylglycinamide <=> Tetrahydrofolate + 5'-Phosphoribosyl-N-formylglycinamide (R04325, EC 2.1.2.2). Catalysed by phosphoribosylglycinamide formyltransferase 1: purN (Cul210931_0692). Alternatively: Formate + ATP + 5'-Phosphoribosylglycinamide <=> ADP + Orthophosphate + 5'-Phosphoribosyl-N-formylglycinamide (R06974, EC 6.3.1.21). Catalysed by phosphoribosylglycinamide formyltransferase 2: purT (Cul210931_1988).
(4) 5'-Phosphoribosyl-N-formylglycinamide <=> 2-(Formamido)-N1-(5'-phosphoribosyl)acetamidine. ATP + 5'-Phosphoribosyl-N-formylglycinamide + L-Glutamine + H2O <=> ADP + Orthophosphate + 2-(Formamido)-N1-(5'-phosphoribosyl)acetamidine + L-Glutamate (R04463, EC 6.3.5.3). Catalysed by phosphoribosylformylglycinamidine synthase subunit PurS: purS (Cul210931_1814); phosphoribosylformylglycinamidine synthase subunit PurQ / glutaminase: purQ (Cul210931_1813); phosphoribosylformylglycinamidine synthase subunit PurL: purL (Cul210931_1812).
(5) 2-(Formamido)-N1-(5'-phosphoribosyl)acetamidine <=> Aminoimidazole ribotide. ATP + 2-(Formamido)-N1-(5'-phosphoribosyl)acetamidine <=> ADP + Orthophosphate + Aminoimidazole ribotide (R04208, EC 6.3.3.1). Catalysed by phosphoribosylformylglycinamidine cyclo-ligase: purM (Cul210931_1806).
(6) Aminoimidazole ribotide <=> 5-Carboxyamino-1-(5-phospho-D-ribosyl)imidazole. ATP + Aminoimidazole ribotide + HCO3- <=> ADP + Orthophosphate + 5-Carboxyamino-1-(5-phospho-D-ribosyl)imidazole (R07404, EC 6.3.4.18). Catalysed by 5-(carboxyamino)imidazole ribonucleotide synthase: purK (Cul210931_0547).
(7) 5-Carboxyamino-1-(5-phospho-D-ribosyl)imidazole <=> 1-(5-Phospho-D-ribosyl)-5-amino-4-imidazolecarboxylate (R07405, EC 5.4.99.18). Catalysed by 5-(carboxyamino)imidazole ribonucleotide mutase: purE (Cul210931_0548).
(8) 1-(5-Phospho-D-ribosyl)-5-amino-4-imidazolecarboxylate <=> 1-(5'-Phosphoribosyl)-5-amino-4-(N-succinocarboxamide)-imidazole. ATP + 1-(5-Phospho-D-ribosyl)-5-amino-4-imidazolecarboxylate + L-Aspartate <=> ADP + Orthophosphate + 1-(5'-Phosphoribosyl)-5-amino-4-(N-succinocarboxamide)-imidazole (R04591, EC 6.3.2.6). Catalysed by phosphoribosylaminoimidazole-succinocarboxamide synthase: purC (Cul210931_1817).
(9) 1-(5'-Phosphoribosyl)-5-amino-4-(N-succinocarboxamide)-imidazole <=> 1-(5'-Phosphoribosyl)-5-amino-4-imidazolecarboxamide. 1-(5'-Phosphoribosyl)-5-amino-4-(N-succinocarboxamide)-imidazole <=> Fumarate + 1-(5'-Phosphoribosyl)-5-amino-4-imidazolecarboxamide (R04559, EC 4.3.2.2). Catalysed by adenylosuccinate lyase: purB (Cul210931_1818).
(10) 1-(5'-Phosphoribosyl)-5-amino-4-imidazolecarboxamide <=> 1-(5'-Phosphoribosyl)-5-formamido-4-imidazolecarboxamide. 10-Formyltetrahydrofolate + 1-(5'-Phosphoribosyl)-5-amino-4-imidazolecarboxamide <=> Tetrahydrofolate + 1-(5'-Phosphoribosyl)-5-formamido-4-imidazolecarboxamide (R04560, EC 2.1.2.3). Catalysed by phosphoribosylaminoimidazolecarboxamide formyltransferase / IMP cyclohydrolase: purH (Cul210931_0693).
(11) 1-(5'-Phosphoribosyl)-5-formamido-4-imidazolecarboxamide <=> IMP. IMP + H2O <=> 1-(5'-Phosphoribosyl)-5-formamido-4-imidazolecarboxamide (R01127, EC 3.5.4.10). Catalysed by phosphoribosylaminoimidazolecarboxamide formyltransferase / IMP cyclohydrolase: purH.

## Reaction sequence 4
(1) beta-D-Glucose 6-phosphate <=> D-Glucono-1,5-lactone 6-phosphate. beta-D-Glucose 6-phosphate + NADP+ <=> D-Glucono-1,5-lactone 6-phosphate + NADPH + H+ (R02736, EC 1.1.1.363, 1.1.1.49). Catalysed by glucose-6-phosphate 1-dehydrogenase: zwf (Cul210931_1165). Alternatively: beta-D-Glucose 6-phosphate + NAD+ <=> D-Glucono-1,5-lactone 6-phosphate + NADH + H+ (R10907, EC 1.1.1.363). Catalysed by glucose-6-phosphate 1-dehydrogenase: zwf.
(2) D-Glucono-1,5-lactone 6-phosphate <=> 6-Phospho-D-gluconate. D-Glucono-1,5-lactone 6-phosphate + H2O <=> 6-Phospho-D-gluconate (R02035, EC 3.1.1.31). Catalysed by 6-phosphogluconolactonase: pgl (Cul210931_1167).
(3) 6-Phospho-D-gluconate <=> D-Ribulose 5-phosphate. 6-Phospho-D-gluconate + NADP+ <=> D-Ribulose 5-phosphate + CO2 + NADPH + H+ (R01528, EC 1.1.1.44). Catalysed by 6-phosphogluconate dehydrogenase: gnd (Cul210931_1065). Alternatively: 6-Phospho-D-gluconate + NAD+ <=> D-Ribulose 5-phosphate + CO2 + NADH + H+ (R10221, EC 1.1.1.343). Catalysed by 6-phosphogluconate dehydrogenase: gnd.
(4) D-Ribulose 5-phosphate <=> D-Xylulose 5-phosphate (R01529, EC 5.1.3.1). Catalysed by ribulose-phosphate 3-epimerase: rpe (Cul210931_1182).
(5) From the product of step 3: D-Ribulose 5-phosphate <=> D-Ribose 5-phosphate. D-Ribose 5-phosphate <=> D-Ribulose 5-phosphate (R01056, EC 5.3.1.6). Catalysed by ribose 5-phosphate isomerase B: ripB (Cul210931_1681).
(6) D-Ribose 5-phosphate + D-Xylulose 5-phosphate <=> Sedoheptulose 7-phosphate + D-Glyceraldehyde 3-phosphate. Sedoheptulose 7-phosphate + D-Glyceraldehyde 3-phosphate <=> D-Ribose 5-phosphate + D-Xylulose 5-phosphate (R01641, EC 2.2.1.1). Catalysed by transketolase: tkt (Cul210931_1163).
(7) Sedoheptulose 7-phosphate + D-Glyceraldehyde 3-phosphate <=> D-Erythrose 4-phosphate + D-Fructose 6-phosphate (R08575, EC 2.2.1.2). Catalysed by transaldolase: tal (Cul210931_1164).
(8) D-Erythrose 4-phosphate + D-Xylulose 5-phosphate <=> D-Fructose 6-phosphate + D-Glyceraldehyde 3-phosphate. D-Fructose 6-phosphate + D-Glyceraldehyde 3-phosphate <=> D-Erythrose 4-phosphate + D-Xylulose 5-phosphate (R01067, EC 2.2.1.1). Catalysed by transketolase: tkt.
(9) D-Fructose 6-phosphate <=> alpha-D-Glucose 6-phosphate. alpha-D-Glucose 6-phosphate <=> D-Fructose 6-phosphate (R13199, EC 5.3.1.9). Catalysed by glucose-6-phosphate isomerase: pgi (Cul210931_0686).
(10) alpha-D-Glucose 6-phosphate <=> beta-D-Glucose 6-phosphate (R02739, EC 5.1.3.15, 5.3.1.9). Catalysed by glucose-6-phosphate 1-epimerase: Cul210931_2256; glucose-6-phosphate isomerase: pgi.

## Reaction sequence 5
(1) Pyruvate <=> (S)-2-Acetolactate. (S)-2-Acetolactate + CO2 <=> 2 Pyruvate (R00226, EC 2.2.1.6). Catalysed by acetolactate synthase I/II/III large subunit: ilvB (Cul210931_0941); acetolactate synthase I/III small subunit: ilvN (Cul210931_0942).
(2) (S)-2-Acetolactate <=> 3-Hydroxy-3-methyl-2-oxobutanoic acid (R05071, EC 1.1.1.86). Catalysed by ketol-acid reductoisomerase: ilvC (Cul210931_0943).
(3) 3-Hydroxy-3-methyl-2-oxobutanoic acid => (R)-2,3-Dihydroxy-3-methylbutanoate. (R)-2,3-Dihydroxy-3-methylbutanoate + NADP+ <=> 3-Hydroxy-3-methyl-2-oxobutanoic acid + NADPH + H+ (R04440, EC 1.1.1.86). Catalysed by ketol-acid reductoisomerase: ilvC.
* Alternative to steps 2-3: (S)-2-Acetolactate => (R)-2,3-Dihydroxy-3-methylbutanoate. (R)-2,3-Dihydroxy-3-methylbutanoate + NADP+ <=> (S)-2-Acetolactate + NADPH + H+ (R04439, EC 1.1.1.86). Catalysed by ketol-acid reductoisomerase: ilvC.
(4) (R)-2,3-Dihydroxy-3-methylbutanoate <=> 3-Methyl-2-oxobutanoic acid. (R)-2,3-Dihydroxy-3-methylbutanoate <=> 3-Methyl-2-oxobutanoic acid + H2O (R04441, EC 4.2.1.9). Catalysed by dihydroxy-acid dehydratase: ilvD (Cul210931_0938).
(5) 3-Methyl-2-oxobutanoic acid <=> L-Valine. L-Valine + 2-Oxoglutarate <=> 3-Methyl-2-oxobutanoic acid + L-Glutamate (R01214, EC 2.6.1.42). Catalysed by branched-chain amino acid aminotransferase: ilvE (Cul210931_1507).
(6) New starting compound: 2-Oxobutanoate <=> (S)-2-Aceto-2-hydroxybutanoate. Pyruvate + 2-Oxobutanoate <=> (S)-2-Aceto-2-hydroxybutanoate + CO2 (R08648, EC 2.2.1.6). Catalysed by acetolactate synthase I/II/III large subunit: ilvB; acetolactate synthase I/III small subunit: ilvN.
(7) (S)-2-Aceto-2-hydroxybutanoate <=> (R)-3-Hydroxy-3-methyl-2-oxopentanoate (R05069, EC 1.1.1.86). Catalysed by ketol-acid reductoisomerase: ilvC.
(8) (R)-3-Hydroxy-3-methyl-2-oxopentanoate => (R)-2,3-Dihydroxy-3-methylpentanoate. (R)-2,3-Dihydroxy-3-methylpentanoate + NADP+ <=> (R)-3-Hydroxy-3-methyl-2-oxopentanoate + NADPH + H+ (R05068, EC 1.1.1.86). Catalysed by ketol-acid reductoisomerase: ilvC.
(9) (R)-2,3-Dihydroxy-3-methylpentanoate <=> (S)-3-Methyl-2-oxopentanoic acid. (R)-2,3-Dihydroxy-3-methylpentanoate <=> (S)-3-Methyl-2-oxopentanoic acid + H2O (R05070, EC 4.2.1.9). Catalysed by dihydroxy-acid dehydratase: ilvD.
(10) (S)-3-Methyl-2-oxopentanoic acid <=> L-Isoleucine. L-Isoleucine + 2-Oxoglutarate <=> (S)-3-Methyl-2-oxopentanoic acid + L-Glutamate (R02199, EC 2.6.1.42). Catalysed by branched-chain amino acid aminotransferase: ilvE.

## Reaction sequence 6
(1) alpha-D-Glucose <=> alpha-D-Glucose 6-phosphate. ATP + alpha-D-Glucose <=> ADP + alpha-D-Glucose 6-phosphate (R01786, EC 2.7.1.2). Catalysed by glucokinase: glk (Cul210931_1490), nanK (Cul210931_2239). Alternatively: Polyphosphate + alpha-D-Glucose <=> Polyphosphate + alpha-D-Glucose 6-phosphate (R02189, EC 2.7.1.63). Catalysed by polyphosphate glucokinase: ppgK (Cul210931_1275).
(2) alpha-D-Glucose 6-phosphate <=> D-Fructose 6-phosphate. Reaction R13199 (pgi), as in step 9 of reaction sequence 4.
(3) D-Fructose 6-phosphate <=> D-Fructose 1,6-bisphosphate. ATP + D-Fructose 6-phosphate <=> ADP + D-Fructose 1,6-bisphosphate (R00756, EC 2.7.1.11). Catalysed by ATP-dependent phosphofructokinase / diphosphate-dependent phosphofructokinase: pfkA (Cul210931_0930).
(4) D-Fructose 1,6-bisphosphate <=> Glycerone phosphate + D-Glyceraldehyde 3-phosphate (R01068, EC 4.1.2.13). Catalysed by fructose-bisphosphate aldolase, class II: fbaA (Cul210931_2013).
(5) Glycerone phosphate <=> D-Glyceraldehyde 3-phosphate. D-Glyceraldehyde 3-phosphate <=> Glycerone phosphate (R01015, EC 5.3.1.1). Catalysed by triosephosphate isomerase (TIM): tpiA (Cul210931_1170).
(6) D-Glyceraldehyde 3-phosphate <=> 3-Phospho-D-glyceroyl phosphate. D-Glyceraldehyde 3-phosphate + Orthophosphate + NAD+ <=> 3-Phospho-D-glyceroyl phosphate + NADH + H+ (R01061, EC 1.2.1.12). Catalysed by glyceraldehyde 3-phosphate dehydrogenase (phosphorylating): gap (Cul210931_0737), gapA (Cul210931_1172).
(7) 3-Phospho-D-glyceroyl phosphate <=> 3-Phospho-D-glycerate. ATP + 3-Phospho-D-glycerate <=> ADP + 3-Phospho-D-glyceroyl phosphate (R01512, EC 2.7.2.3). Catalysed by phosphoglycerate kinase: pgk (Cul210931_1171).
(8) 3-Phospho-D-glycerate <=> 2-Phospho-D-glycerate. 2-Phospho-D-glycerate <=> 3-Phospho-D-glycerate (R01518, EC 5.4.2.11). Catalysed by 2,3-bisphosphoglycerate-dependent phosphoglycerate mutase: gpmA (Cul210931_0305).
(9) 2-Phospho-D-glycerate <=> Phosphoenolpyruvate. 2-Phospho-D-glycerate <=> Phosphoenolpyruvate + H2O (R00658, EC 4.2.1.11). Catalysed by enolase 1/2/3: eno (Cul210931_0760).
(10) Phosphoenolpyruvate <=> Pyruvate. ATP + Pyruvate <=> ADP + Phosphoenolpyruvate (R00200, EC 2.7.1.40). Catalysed by pyruvate kinase: pyk (Cul210931_1423).

## Reaction sequence 7
(1) 5-Phospho-alpha-D-ribose 1-diphosphate <=> 1-(5-Phospho-D-ribosyl)-ATP. 1-(5-Phospho-D-ribosyl)-ATP + Diphosphate <=> ATP + 5-Phospho-alpha-D-ribose 1-diphosphate (R01071, EC 2.4.2.17). Catalysed by ATP phosphoribosyltransferase: hisG (Cul210931_1110).
(2) 1-(5-Phospho-D-ribosyl)-ATP <=> Phosphoribosyl-AMP. 1-(5-Phospho-D-ribosyl)-ATP + H2O <=> Phosphoribosyl-AMP + Diphosphate (R04035, EC 3.6.1.31). Catalysed by phosphoribosyl-ATP pyrophosphohydrolase: hisE (Cul210931_1111).
(3) Phosphoribosyl-AMP <=> 5-(5-Phospho-D-ribosylaminoformimino)-1-(5-phosphoribosyl)-imidazole-4-carboxamide. Phosphoribosyl-AMP + H2O <=> 5-(5-Phospho-D-ribosylaminoformimino)-1-(5-phosphoribosyl)-imidazole-4-carboxamide (R04037, EC 3.5.4.19). Catalysed by phosphoribosyl-AMP cyclohydrolase: hisI (Cul210931_1427).
(4) 5-(5-Phospho-D-ribosylaminoformimino)-1-(5-phosphoribosyl)-imidazole-4-carboxamide <=> N-(5'-Phospho-D-1'-ribulosylformimino)-5-amino-1-(5''-phospho-D-ribosyl)-4-imidazolecarboxamide (R04640, EC 5.3.1.16). Catalysed by phosphoribosyl isomerase A: hisA (Cul210931_1430).
(5) N-(5'-Phospho-D-1'-ribulosylformimino)-5-amino-1-(5''-phospho-D-ribosyl)-4-imidazolecarboxamide <=> D-erythro-1-(Imidazol-4-yl)glycerol 3-phosphate. N-(5'-Phospho-D-1'-ribulosylformimino)-5-amino-1-(5''-phospho-D-ribosyl)-4-imidazolecarboxamide + L-Glutamine <=> D-erythro-1-(Imidazol-4-yl)glycerol 3-phosphate + 1-(5'-Phosphoribosyl)-5-amino-4-imidazolecarboxamide + L-Glutamate (R04558, EC 4.3.2.10). Catalysed by imidazole glycerol-phosphate synthase subunit HisF: hisF (Cul210931_1428); imidazole glycerol-phosphate synthase subunit HisH: hisH (Cul210931_1431).
(6) D-erythro-1-(Imidazol-4-yl)glycerol 3-phosphate <=> 3-(Imidazol-4-yl)-2-oxopropyl phosphate. D-erythro-1-(Imidazol-4-yl)glycerol 3-phosphate <=> 3-(Imidazol-4-yl)-2-oxopropyl phosphate + H2O (R03457, EC 4.2.1.19). Catalysed by imidazoleglycerol-phosphate dehydratase: hisB (Cul210931_1434).
(7) 3-(Imidazol-4-yl)-2-oxopropyl phosphate <=> L-Histidinol phosphate. L-Histidinol phosphate + 2-Oxoglutarate <=> 3-(Imidazol-4-yl)-2-oxopropyl phosphate + L-Glutamate (R03243, EC 2.6.1.9). Catalysed by histidinol-phosphate aminotransferase: pat (Cul210931_0166), hisC (Cul210931_1435), cobC (Cul210931_1550).
(8) L-Histidinol phosphate <=> L-Histidinol. L-Histidinol phosphate + H2O <=> L-Histidinol + Orthophosphate (R03013, EC 3.1.3.15). Catalysed by histidinol-phosphatase: hisN (Cul210931_0620).
(9) L-Histidinol <=> L-Histidinal. L-Histidinol + NAD+ <=> L-Histidinal + NADH + H+ (R03012, EC 1.1.1.23). Catalysed by histidinol dehydrogenase: hisD (Cul210931_1436).
(10) L-Histidinal <=> L-Histidine. L-Histidinal + H2O + NAD+ <=> L-Histidine + NADH + H+ (R01163, EC 1.1.1.23). Catalysed by histidinol dehydrogenase: hisD.

## Reaction sequence 8
(1) L-Aspartate <=> 4-Phospho-L-aspartate. ATP + L-Aspartate <=> ADP + 4-Phospho-L-aspartate (R00480, EC 2.7.2.4). Catalysed by aspartate kinase: lysC (Cul210931_0227).
(2) 4-Phospho-L-aspartate <=> L-Aspartate 4-semialdehyde. L-Aspartate 4-semialdehyde + Orthophosphate + NADP+ <=> 4-Phospho-L-aspartate + NADPH + H+ (R02291, EC 1.2.1.11). Catalysed by aspartate-semialdehyde dehydrogenase: asd (Cul210931_0229).
(3) L-Aspartate 4-semialdehyde <=> (2S,4S)-4-Hydroxy-2,3,4,5-tetrahydrodipicolinate. L-Aspartate 4-semialdehyde + Pyruvate <=> (2S,4S)-4-Hydroxy-2,3,4,5-tetrahydrodipicolinate + H2O (R10147, EC 4.3.3.7). Catalysed by 4-hydroxy-tetrahydrodipicolinate synthase: dapA (Cul210931_1332), dapA1 (Cul210931_1712), nanL (Cul210931_2245).
(4) (2S,4S)-4-Hydroxy-2,3,4,5-tetrahydrodipicolinate <=> 2,3,4,5-Tetrahydrodipicolinate. 2,3,4,5-Tetrahydrodipicolinate + NAD+ + H2O <=> (2S,4S)-4-Hydroxy-2,3,4,5-tetrahydrodipicolinate + NADH + H+ (R04198, EC 1.17.1.8). Catalysed by 4-hydroxy-tetrahydrodipicolinate reductase: dapB (Cul210931_1334). Alternatively: 2,3,4,5-Tetrahydrodipicolinate + NADP+ + H2O <=> (2S,4S)-4-Hydroxy-2,3,4,5-tetrahydrodipicolinate + NADPH + H+ (R04199, EC 1.17.1.8). Catalysed by 4-hydroxy-tetrahydrodipicolinate reductase: dapB.
(5) 2,3,4,5-Tetrahydrodipicolinate <=> N-Succinyl-2-L-amino-6-oxoheptanedioate. Succinyl-CoA + 2,3,4,5-Tetrahydrodipicolinate + H2O <=> CoA + N-Succinyl-2-L-amino-6-oxoheptanedioate (R04365, EC 2.3.1.117). Catalysed by 2,3,4,5-tetrahydropyridine-2,6-dicarboxylate N-succinyltransferase: dapD (Cul210931_0826), dapD1 (Cul210931_0828).
(6) N-Succinyl-2-L-amino-6-oxoheptanedioate <=> N-Succinyl-LL-2,6-diaminoheptanedioate. N-Succinyl-LL-2,6-diaminoheptanedioate + 2-Oxoglutarate <=> N-Succinyl-2-L-amino-6-oxoheptanedioate + L-Glutamate (R04475, EC 2.6.1.17). Catalysed by acetylornithine/N-succinyldiaminopimelate aminotransferase: argD (Cul210931_1013); N-succinyldiaminopimelate aminotransferase: Cul210931_0636.
(7) N-Succinyl-LL-2,6-diaminoheptanedioate <=> LL-2,6-Diaminoheptanedioate. N-Succinyl-LL-2,6-diaminoheptanedioate + H2O <=> Succinate + LL-2,6-Diaminoheptanedioate (R02734, EC 3.5.1.18). Catalysed by succinyl-diaminopimelate desuccinylase: dapE (Cul210931_0829).
(8) LL-2,6-Diaminoheptanedioate <=> meso-2,6-Diaminoheptanedioate (R02735, EC 5.1.1.7). Catalysed by diaminopimelate epimerase: dapF (Cul210931_1310).
(9) meso-2,6-Diaminoheptanedioate <=> L-Lysine. meso-2,6-Diaminoheptanedioate <=> L-Lysine + CO2 (R00451, EC 4.1.1.20). Catalysed by diaminopimelate decarboxylase: lysA1 (Cul210931_0667), lysA2 (Cul210931_0882).

## Reaction sequence 9
(1) Cob(II)yrinate a,c diamide <=> Adenosyl cobyrinate a,c diamide. 2 ATP + 2 Cob(II)yrinate a,c diamide + [Reduced NADPH---hemoprotein reductase] <=> 2 Triphosphate + 2 Adenosyl cobyrinate a,c diamide + [Oxidized NADPH---hemoprotein reductase] (R12184, EC 2.5.1.17). Catalysed by cob(I)alamin adenosyltransferase: yvqK (Cul210931_1775); cob(I)alamin adenosyltransferase: cobO (Cul210931_1357).
(2) Adenosyl cobyrinate a,c diamide <=> Adenosyl cobyrinate hexaamide. Adenosyl cobyrinate a,c diamide + 4 L-Glutamine + 4 ATP + 4 H2O <=> Adenosyl cobyrinate hexaamide + 4 L-Glutamate + 4 Orthophosphate + 4 ADP (R05225, EC 6.3.5.10). Catalysed by adenosylcobyric acid synthase: cobQ2 (Cul210931_1364).
(3) Adenosyl cobyrinate hexaamide <=> Adenosyl cobinamide. ATP + Adenosyl cobyrinate hexaamide + (R)-1-Aminopropan-2-ol <=> ADP + Orthophosphate + Adenosyl cobinamide (R07302, EC 6.3.1.10). Catalysed by adenosylcobinamide-phosphate synthase: cobD (Cul210931_1554).
(4) Adenosyl cobinamide <=> Adenosyl cobinamide phosphate. Adenosyl cobinamide + ATP <=> Adenosyl cobinamide phosphate + ADP (R05221, EC 2.7.1.156). Catalysed by adenosylcobinamide kinase / adenosylcobinamide-phosphate guanylyltransferase: cobU (Cul210931_1504). Alternatively: Adenosyl cobinamide + GTP <=> Adenosyl cobinamide phosphate + GDP (R06558, EC 2.7.1.156). Catalysed by adenosylcobinamide kinase / adenosylcobinamide-phosphate guanylyltransferase: cobU.
* Alternative to steps 3-4: Adenosyl cobyrinate hexaamide <=> Adenosyl cobinamide phosphate. Adenosyl cobyrinate hexaamide + D-1-Aminopropan-2-ol O-phosphate + ATP <=> Adenosyl cobinamide phosphate + ADP + Orthophosphate (R06529, EC 6.3.1.10). Catalysed by adenosylcobinamide-phosphate synthase: cobD.
(5) Adenosyl cobinamide phosphate <=> Adenosine-GDP-cobinamide. Adenosyl cobinamide phosphate + GTP <=> Adenosine-GDP-cobinamide + Diphosphate (R05222, EC 2.7.7.62). Catalysed by adenosylcobinamide kinase / adenosylcobinamide-phosphate guanylyltransferase: cobU.
(6) New starting compound: Dimethylbenzimidazole <=> N1-(5-Phospho-alpha-D-ribosyl)-5,6-dimethylbenzimidazole. Nicotinate D-ribonucleotide + Dimethylbenzimidazole <=> Nicotinate + N1-(5-Phospho-alpha-D-ribosyl)-5,6-dimethylbenzimidazole + H+ (R04148, EC 2.4.2.21). Catalysed by nicotinate-nucleotide--dimethylbenzimidazole phosphoribosyltransferase: cobT (Cul210931_1505).
(7) N1-(5-Phospho-alpha-D-ribosyl)-5,6-dimethylbenzimidazole <=> alpha-Ribazole. N1-(5-Phospho-alpha-D-ribosyl)-5,6-dimethylbenzimidazole + H2O <=> alpha-Ribazole + Orthophosphate (R04594, EC 3.1.3.73). Catalysed by ribonuclease H / adenosylcobalamin/alpha-ribazole phosphatase: Cul210931_1547.
(8) Adenosine-GDP-cobinamide + alpha-Ribazole <=> Cobamide coenzyme. Cobamide coenzyme + GMP <=> Adenosine-GDP-cobinamide + alpha-Ribazole (R05223, EC 2.7.8.26). Catalysed by adenosylcobinamide-GDP ribazoletransferase: cobS (Cul210931_1506).

## Reaction sequence 10
(1) Oxaloacetate <=> Phosphoenolpyruvate. GTP + Oxaloacetate <=> GDP + Phosphoenolpyruvate + CO2 (R00431, EC 4.1.1.32). Catalysed by phosphoenolpyruvate carboxykinase (GTP): pckG (Cul210931_2109). Alternatively: ITP + Oxaloacetate <=> IDP + Phosphoenolpyruvate + CO2 (R00726, EC 4.1.1.32). Catalysed by phosphoenolpyruvate carboxykinase (GTP): pckG.
(2) Phosphoenolpyruvate <=> 2-Phospho-D-glycerate. Reaction R00658 (eno), as in step 9 of reaction sequence 6.
(3) 2-Phospho-D-glycerate <=> 3-Phospho-D-glycerate. Reaction R01518 (gpmA), as in step 8 of reaction sequence 6.
(4) 3-Phospho-D-glycerate <=> 3-Phospho-D-glyceroyl phosphate. Reaction R01512 (pgk), as in step 7 of reaction sequence 6.
(5) 3-Phospho-D-glyceroyl phosphate <=> D-Glyceraldehyde 3-phosphate. Reaction R01061 (gap, gapA), as in step 6 of reaction sequence 6.
(6) D-Glyceraldehyde 3-phosphate <=> Glycerone phosphate. Reaction R01015 (tpiA), as in step 5 of reaction sequence 6.
(7) Glycerone phosphate + D-Glyceraldehyde 3-phosphate <=> D-Fructose 1,6-bisphosphate. Reaction R01068 (fbaA), as in step 4 of reaction sequence 6.
(8) D-Fructose 1,6-bisphosphate <=> D-Fructose 6-phosphate. D-Fructose 1,6-bisphosphate + H2O <=> D-Fructose 6-phosphate + Orthophosphate (R00762, EC 3.1.3.11). Catalysed by fructose-1,6-bisphosphatase II: glpX (Cul210931_0786).

## Reaction sequence 11
(1) D-Glyceraldehyde 3-phosphate + Pyruvate <=> 1-Deoxy-D-xylulose 5-phosphate. Pyruvate + D-Glyceraldehyde 3-phosphate <=> 1-Deoxy-D-xylulose 5-phosphate + CO2 (R05636, EC 2.2.1.7). Catalysed by 1-deoxy-D-xylulose-5-phosphate synthase: dxs (Cul210931_1267).

The pathway described above: Metabolic pathways - Corynebacterium ulcerans 210931
KEGG pathway cuq01100
Class: Pathway map
